Pathway: Glycerophospholipid metabolism - Streptomyces sp. FR-008
KEGG pathway stfr00564
Organism: Streptomyces sp. FR-008 (Prokaryotes > Bacteria > Actinomycetota > Streptomyces)
Genes are placed on KEGG's reference pathway by orthology. The organism may not use every step.
Only part of this genome's gene assignments is listed here.
Class: Metabolism > Lipid metabolism

[Reactions]
1,2-Diacyl-sn-glycerol => Phosphatidate. ATP + 1,2-Diacyl-sn-glycerol <=> ADP + Phosphatidate (R02240, EC 2.7.1.107). Catalysed by diacylglycerol kinase (ATP): SFR_6062.
sn-Glycerol 3-phosphate <=> Glycerone phosphate. sn-Glycerol 3-phosphate + NAD+ <=> Glycerone phosphate + NADH + H+ (R00842, EC 1.1.1.94). Catalysed by glycerol-3-phosphate dehydrogenase (NAD(P)+): gpdA (SFR_1687).
Glycerone phosphate => sn-Glycerol 1-phosphate. sn-Glycerol 1-phosphate + NAD+ <=> Glycerone phosphate + NADH + H+ (R05679, EC 1.1.1.261). Catalysed by glycerol-1-phosphate dehydrogenase [NAD(P)+]: SFR_0576.
Glycerone phosphate => sn-Glycerol 1-phosphate. sn-Glycerol 1-phosphate + NADP+ <=> Glycerone phosphate + NADPH + H+ (R05680, EC 1.1.1.261). Catalysed by glycerol-1-phosphate dehydrogenase [NAD(P)+]: SFR_0576.
sn-Glycerol 3-phosphate <=> Glycerone phosphate. sn-Glycerol 3-phosphate + NADP+ <=> Glycerone phosphate + NADPH + H+ (R00844, EC 1.1.1.94). Catalysed by glycerol-3-phosphate dehydrogenase (NAD(P)+): gpdA.
CDP-diacylglycerol + Phosphatidylglycerol => Cardiolipin. Phosphatidylglycerol + CDP-diacylglycerol <=> Cardiolipin + CMP (R02030, EC 2.7.8.41). Catalysed by cardiolipin synthase (CMP-forming): SFR_6342.
